# De Novo Triacylglycerol Biosynthesis TG(16:0/22:4(7Z,10Z,13Z,16Z)/22:5(7Z,10Z,13Z,16Z,19Z)) (SMP0074203, PW075219)

Organism: Bos taurus
Category: Metabolic

## Description
A triglyceride (TG, triacylglycerol, TAG, or triacylglyceride) is an ester derived from glycerol and three fatty acids. Triglycerides are the main constituents of body fat in humans and other animals, as well as vegetable fat. They are also present in the blood to enable the bidirectional transference of adipose fat and blood glucose from the liver, and are a major component of human skin oils (Wikipedia). De novo biosynthesis of triglycerides is also known as the phosphatidic acid pathway, and it is mainly associated with the liver and adipose tissue. All membrane-localized enzymes are coloured dark green in the image. First, dihydroxyacetone phosphate (or glycerone phosphate) from glycolysis is used by the cytosolic enzyme glycerol-3-phosphate dehydrogenase [NAD(+)] to synthesize sn-glycerol 3-phosphate. Second, the mitochondrial outer membrane enzyme glycerol-3-phosphate acyltransferase esterifies an acyl-group to the sn-1 position of sn-glycerol 3-phosphate to form 1-acyl-sn-glycerol 3-phosphate (lysophosphatidic acid or LPA). The next three steps are localized to the endoplasmic reticulum membrane. The enzyme 1-acyl-sn-glycerol-3-phosphate acyltransferase converts LPA into phosphatidic acid (1,2-diacyl-sn-glycerol 3-phosphate) by esterifying an acyl-group to the sn-2 position of the glycerol backbone. Next, magnesium-dependent phosphatidate phosphatase catalyzes the conversion of phosphatidic acid into diacylglycerol. Last, the enzyme diacylglycerol O-acyltransferase synthesizes triacylglycerol from diacylglycerol and a fatty acyl-CoA.

## Steps
1. NADH + Dihydroxyacetone phosphate + Hydrogen Ion => NAD + Glycerol 3-phosphate; enzyme: Glycerol-3-phosphate dehydrogenase [NAD(+)], cytoplasmic (GPD1)
2. Palmityl-CoA + Glycerol 3-phosphate => Coenzyme A + LPA(16:0/0:0); enzyme: Dihydroxyacetone phosphate acyltransferase (GNPAT)
3. Transport: LPA(16:0/0:0) [Mitochondrial Outer Membrane] => LPA(16:0/0:0) [Endoplasmic Reticulum Membrane]
4. LPA(16:0/0:0) + Adrenoyl-CoA => Coenzyme A + PA(16:0/22:4(7Z,10Z,13Z,16Z)); enzyme: 1-acyl-sn-glycerol-3-phosphate acyltransferase alpha (AGPAT1)
5. PA(16:0/22:4(7Z,10Z,13Z,16Z)) + Water => DG(16:0/22:4(7Z,10Z,13Z,16Z)/0:0) + Phosphate; enzyme: Lipin 1 (LPIN1)
6. Clupanodonoyl-CoA + DG(16:0/22:4(7Z,10Z,13Z,16Z)/0:0) => Coenzyme A + TG(16:0/22:4(7Z,10Z,13Z,16Z)/22:5(7Z,10Z,13Z,16Z,19Z)); enzyme: Diacylglycerol O-acyltransferase 1 (DGAT1)

## Linked pathways
Glycolysis via Dihydroxyacetone phosphate

## Proteins
Glycerol-3-phosphate dehydrogenase [NAD(+)], cytoplasmic (GPD1, Q5EA88); Dihydroxyacetone phosphate acyltransferase (GNPAT, A4IF87); Lipin 1 (LPIN1, E1BPE8); Diacylglycerol O-acyltransferase 1 (DGAT1, Q8MK44); 1-acyl-sn-glycerol-3-phosphate acyltransferase alpha (AGPAT1, Q95JH2)

## Metabolites
Adrenoyl-CoA; Clupanodonoyl-CoA; Coenzyme A; DG(16:0/22:4(7Z,10Z,13Z,16Z)/0:0); Dihydroxyacetone phosphate; Glycerol 3-phosphate; Hydrogen Ion; LPA(16:0/0:0); NAD; NADH; PA(16:0/22:4(7Z,10Z,13Z,16Z)); Palmityl-CoA; Phosphate; TG(16:0/22:4(7Z,10Z,13Z,16Z)/22:5(7Z,10Z,13Z,16Z,19Z)); Water